A KEGG organism pathway
Organism: Pseudomonas citronellolis (Prokaryotes > Bacteria > other Gammaproteobacteria > Pseudomonas) (part 11 of 11)
Genes are placed on KEGG's reference pathway by orthology. The organism may not use every step.

## Further reactions
- 6-Phospho-2-dehydro-D-gluconate <=> 6-Phospho-D-gluconate. 6-Phospho-D-gluconate + NADP+ <=> 6-Phospho-2-dehydro-D-gluconate + NADPH + H+ (R02034, EC 1.1.1.43). Catalysed by phosphogluconate 2-dehydrogenase: ghrB_4.
- beta-D-Fructose 6-phosphate <=> alpha-D-Glucose 6-phosphate. alpha-D-Glucose 6-phosphate <=> beta-D-Fructose 6-phosphate (R02740, EC 5.3.1.9). Catalysed by glucose-6-phosphate isomerase: pgi.
- 2-Deoxy-D-ribose 5-phosphate <=> D-Glyceraldehyde 3-phosphate. 2-Deoxy-D-ribose 5-phosphate <=> D-Glyceraldehyde 3-phosphate + Acetaldehyde (R01066, EC 4.1.2.4). Catalysed by deoxyribose-phosphate aldolase: deoC (PcP3B5_09240).
- 3-Oxoacyl-[acyl-carrier protein] <=> (3R)-3-Hydroxyacyl-[acyl-carrier protein]. (3R)-3-Hydroxyacyl-[acyl-carrier protein] + NADP+ <=> 3-Oxoacyl-[acyl-carrier protein] + NADPH + H+ (R02767, EC 1.1.1.100). Catalysed by 3-oxoacyl-[acyl-carrier protein] reductase: fabG_3, fabG_6, fabG_9, tsaC1_2, fabG_11, fabG_14, bdcA, fabG_15, fabG_16, fabG_17, budC, fabG_19.
- (3R)-3-Hydroxyacyl-[acyl-carrier protein] <=> trans-2,3-Dehydroacyl-[acyl-carrier protein]. (3R)-3-Hydroxyacyl-[acyl-carrier protein] <=> trans-2,3-Dehydroacyl-[acyl-carrier protein] + H2O (R10208, EC 4.2.1.59). Catalysed by 3-hydroxyacyl-[acyl-carrier protein] dehydratase / trans-2-decenoyl-[acyl-carrier protein] isomerase: fabA; 3-hydroxyacyl-[acyl-carrier-protein] dehydratase: fabZ.
- UDP-N-acetylmuramoyl-L-alanine <=> UDP-N-acetylmuramoyl-L-alanyl-D-glutamate. ATP + UDP-N-acetylmuramoyl-L-alanine + D-Glutamate <=> ADP + Orthophosphate + UDP-N-acetylmuramoyl-L-alanyl-D-glutamate (R02783, EC 6.3.2.9). Catalysed by UDP-N-acetylmuramoylalanine--D-glutamate ligase: murD (PcP3B5_12190).
- UDP-N-acetylmuramoyl-L-alanyl-gamma-D-glutamyl-L-lysine <=> UDPMurNAc(oyl-L-Ala-D-gamma-Glu-L-Lys-D-Ala-D-Ala). ATP + UDP-N-acetylmuramoyl-L-alanyl-gamma-D-glutamyl-L-lysine + D-Alanyl-D-alanine <=> ADP + Orthophosphate + UDPMurNAc(oyl-L-Ala-D-gamma-Glu-L-Lys-D-Ala-D-Ala) (R04573, EC 6.3.2.10). Catalysed by UDP-N-acetylmuramoyl-tripeptide--D-alanyl-D-alanine ligase: murF.
- UDPMurNAc(oyl-L-Ala-D-gamma-Glu-L-Lys-D-Ala-D-Ala) <=> MurAc(oyl-L-Ala-D-gamma-Glu-L-Lys-D-Ala-D-Ala)-diphospho-undecaprenol. UDPMurNAc(oyl-L-Ala-D-gamma-Glu-L-Lys-D-Ala-D-Ala) + di-trans,poly-cis-Undecaprenyl phosphate <=> UMP + MurAc(oyl-L-Ala-D-gamma-Glu-L-Lys-D-Ala-D-Ala)-diphospho-undecaprenol (R05629, EC 2.7.8.13). Catalysed by phospho-N-acetylmuramoyl-pentapeptide-transferase: mraY.
- MurAc(oyl-L-Ala-D-gamma-Glu-L-Lys-D-Ala-D-Ala)-diphospho-undecaprenol <=> Undecaprenyl-diphospho-N-acetylmuramoyl-(N-acetylglucosamine)-L-alanyl-gamma-D-glutamyl-L-lysyl-D-alanyl-D-alanine. MurAc(oyl-L-Ala-D-gamma-Glu-L-Lys-D-Ala-D-Ala)-diphospho-undecaprenol + UDP-N-acetyl-alpha-D-glucosamine <=> Undecaprenyl-diphospho-N-acetylmuramoyl-(N-acetylglucosamine)-L-alanyl-gamma-D-glutamyl-L-lysyl-D-alanyl-D-alanine + UDP (R05662, EC 2.4.1.227). Catalysed by UDP-N-acetylglucosamine--N-acetylmuramyl-(pentapeptide) pyrophosphoryl-undecaprenol N-acetylglucosamine transferase: murG.
- XTP <=> Xanthosine 5'-phosphate. XTP + H2O <=> Xanthosine 5'-phosphate + Diphosphate (R02720, EC 3.6.1.66). Catalysed by XTP/dITP diphosphohydrolase: rdgB.
- 5-Hydroxyindoleacetaldehyde <=> Serotonin. Serotonin + H2O + Oxygen <=> 5-Hydroxyindoleacetaldehyde + Ammonia + Hydrogen peroxide (R02908, EC 1.4.3.4). Catalysed by monoamine oxidase: pao.
- Pantetheine <=> Pantetheine 4'-phosphate. ATP + Pantetheine <=> ADP + Pantetheine 4'-phosphate (R02971, EC 2.7.1.33). Catalysed by type III pantothenate kinase: coaX.
- UDP-N-acetylmuramoyl-L-alanine <=> UDP-N-acetylmuramate. ATP + UDP-N-acetylmuramate + L-Alanine <=> ADP + Orthophosphate + UDP-N-acetylmuramoyl-L-alanine (R03193, EC 6.3.2.8). Catalysed by UDP-N-acetylmuramate--alanine ligase: murC (PcP3B5_12220).
- 4-Trimethylammoniobutanal <=> 4-Trimethylammoniobutanoate. 4-Trimethylammoniobutanal + NAD+ + H2O <=> 4-Trimethylammoniobutanoate + NADH + H+ (R03283, EC 1.2.1.3). Catalysed by aldehyde dehydrogenase (NAD+): yfmT_2.
- 3-Hydroxyphenylacetate <=> 3,4-Dihydroxyphenylacetate. 3-Hydroxyphenylacetate + Oxygen + NADH + H+ <=> 3,4-Dihydroxyphenylacetate + NAD+ + H2O (R03299, EC 1.14.14.9). Catalysed by flavin reductase (NADH): hpaC.
- 2-Carboxy-2,5-dihydro-5-oxofuran-2-acetate <=> 3-Carboxy-cis,cis-muconate (R03307, EC 5.5.1.2). Catalysed by 3-carboxy-cis,cis-muconate cycloisomerase: pcaB (PcP3B5_13040).
- 3-Carboxy-cis,cis-muconate <=> 3,4-Dihydroxybenzoate. 3,4-Dihydroxybenzoate + Oxygen <=> 3-Carboxy-cis,cis-muconate (R01631, EC 1.13.11.3). Catalysed by protocatechuate 3,4-dioxygenase, alpha subunit: pcaG (PcP3B5_13030); protocatechuate 3,4-dioxygenase, beta subunit: pcaH (PcP3B5_13020).
- L-Hydroxylysine <=> 5-Phosphooxy-L-lysine. GTP + L-Hydroxylysine <=> GDP + 5-Phosphooxy-L-lysine (R03378, EC 2.7.1.81). Catalysed by hydroxylysine kinase: PcP3B5_14680.
- 2-Carboxy-2,5-dihydro-5-oxofuran-2-acetate <=> 2-Oxo-2,3-dihydrofuran-5-acetate. 2-Carboxy-2,5-dihydro-5-oxofuran-2-acetate <=> 2-Oxo-2,3-dihydrofuran-5-acetate + CO2 (R03470, EC 4.1.1.44). Catalysed by 4-carboxymuconolactone decarboxylase: PcP3B5_03910, PcP3B5_11430, PcP3B5_13050, PcP3B5_26640.
- 3'-AMP <=> Adenosine. 3'-AMP + H2O <=> Adenosine + Orthophosphate (R01562, EC 3.1.3.6). Catalysed by 5'/3'-nucleotidase: surE.
- 3'-UMP <=> Uridine. 3'-UMP + H2O <=> Uridine + Orthophosphate (R01877, EC 3.1.3.6). Catalysed by 5'/3'-nucleotidase: surE.
- Carbamate <=> Carbamoyl phosphate. ATP + Carbamate <=> ADP + Carbamoyl phosphate (R01395, EC 2.7.2.2, 6.3.5.5). Catalysed by carbamate kinase: arcC1_1, arcC1_2; carbamoyl-phosphate synthase large subunit: carB; carbamoyl-phosphate synthase small subunit: carA.
- Hydrogen selenide <=> Selenophosphoric acid. ATP + Hydrogen selenide + H2O <=> AMP + Selenophosphoric acid + Orthophosphate (R03595, EC 2.7.9.3). Catalysed by selenide, water dikinase: selD (PcP3B5_40020).
- Selenophosphoric acid <=> L-Selenocysteinyl-tRNA(Sec). L-Seryl-tRNA(Sec) + Selenophosphoric acid <=> L-Selenocysteinyl-tRNA(Sec) + Orthophosphate (R08219, EC 2.9.1.1). Catalysed by L-seryl-tRNA(Ser) seleniumtransferase: selA (PcP3B5_55600).
- Glutaminyl-tRNA <=> L-Glutamine. ATP + L-Glutamine + tRNA(Gln) <=> AMP + Diphosphate + Glutaminyl-tRNA (R03652, EC 6.1.1.18). Catalysed by glutaminyl-tRNA synthetase: glnS (PcP3B5_20490).
- Aminoacetone <=> Methylglyoxal. Aminoacetone + H2O + Oxygen <=> Methylglyoxal + Ammonia + Hydrogen peroxide (R02529, EC 1.4.3.4). Catalysed by monoamine oxidase: pao.
- Phylloquinone <=> Phylloquinol. Phylloquinone + NADH + H+ <=> Phylloquinol + NAD+ (R03816, EC 1.6.5.2). Catalysed by NAD(P)H dehydrogenase (quinone): kefF, PcP3B5_44110; NAD(P)H dehydrogenase (quinone): PcP3B5_17010.
- Glutaminyl-tRNA <=> L-Glutamyl-tRNA(Gln). Glutaminyl-tRNA + L-Glutamate + Orthophosphate + ADP <=> L-Glutamyl-tRNA(Gln) + L-Glutamine + ATP + H2O (R03905, EC 6.3.5.7). Catalysed by aspartyl-tRNA(Asn)/glutamyl-tRNA(Gln) amidotransferase subunit A: gatA_1 (PcP3B5_11460), atzE_2 (PcP3B5_31670), gatA_3 (PcP3B5_38950); aspartyl-tRNA(Asn)/glutamyl-tRNA(Gln) amidotransferase subunit B: gatB (PcP3B5_11450); aspartyl-tRNA(Asn)/glutamyl-tRNA(Gln) amidotransferase subunit C: gatC (PcP3B5_11470).
- 3'-CMP <=> Cytidine. 3'-CMP + H2O <=> Cytidine + Orthophosphate (R02370, EC 3.1.3.6). Catalysed by 5'/3'-nucleotidase: surE.
- Chloranil <=> Tetrachlorohydroquinone. Tetrachlorohydroquinone + NAD+ <=> Chloranil + NADH + H+ (R11585, EC 1.1.1.404). Catalysed by tetrachlorobenzoquinone reductase: pobB_1 (PcP3B5_07920).
- 2-Hydroxyglutarate <=> 2-Hydroxyglutaryl-CoA. Acetyl-CoA + 2-Hydroxyglutarate <=> Acetate + 2-Hydroxyglutaryl-CoA (R04000, EC 2.8.3.12). Catalysed by glutaconate CoA-transferase, subunit A: catI (PcP3B5_32750); glutaconate CoA-transferase, subunit B: catJ (PcP3B5_32740).
- 3-Hydroxyisovaleryl-CoA <=> 3-Methylcrotonyl-CoA. 3-Hydroxyisovaleryl-CoA <=> 3-Methylcrotonyl-CoA + H2O (R04137, EC 4.2.1.17). Catalysed by enoyl-CoA hydratase: paaF_4; 3-hydroxyacyl-CoA dehydrogenase / enoyl-CoA hydratase / 3-hydroxybutyryl-CoA epimerase: fadJ_2; 3-hydroxyacyl-CoA dehydrogenase / enoyl-CoA hydratase / 3-hydroxybutyryl-CoA epimerase / enoyl-CoA isomerase: fadB_2.
- 2-Aminoethylphosphonate <=> Phosphonoacetaldehyde. 2-Aminoethylphosphonate + Pyruvate <=> Phosphonoacetaldehyde + L-Alanine (R04152, EC 2.6.1.37). Catalysed by 2-aminoethylphosphonate-pyruvate transaminase: phnW (PcP3B5_33850).
- (2S,3S)-3-Hydroxy-2-methylbutanoyl-CoA <=> 2-Methylacetoacetyl-CoA. (2S,3S)-3-Hydroxy-2-methylbutanoyl-CoA + NAD+ <=> 2-Methylacetoacetyl-CoA + NADH + H+ (R04203, EC 1.1.1.35). Catalysed by 3-hydroxyacyl-CoA dehydrogenase / enoyl-CoA hydratase / 3-hydroxybutyryl-CoA epimerase: fadJ_2; 3-hydroxyacyl-CoA dehydrogenase / enoyl-CoA hydratase / 3-hydroxybutyryl-CoA epimerase / enoyl-CoA isomerase: fadB_2.
- (2S,3S)-3-Hydroxy-2-methylbutanoyl-CoA <=> 2-Methylbut-2-enoyl-CoA. (2S,3S)-3-Hydroxy-2-methylbutanoyl-CoA <=> 2-Methylbut-2-enoyl-CoA + H2O (R04204, EC 4.2.1.17). Catalysed by enoyl-CoA hydratase: paaF_4; 3-hydroxyacyl-CoA dehydrogenase / enoyl-CoA hydratase / 3-hydroxybutyryl-CoA epimerase: fadJ_2; 3-hydroxyacyl-CoA dehydrogenase / enoyl-CoA hydratase / 3-hydroxybutyryl-CoA epimerase / enoyl-CoA isomerase: fadB_2.
- 2-Methylbut-2-enoyl-CoA <=> (S)-2-Methylbutanoyl-CoA. (S)-2-Methylbutanoyl-CoA + Acceptor <=> 2-Methylbut-2-enoyl-CoA + Reduced acceptor (R03172, EC 1.3.8.1, 1.3.8.7). Catalysed by butyryl-CoA dehydrogenase: mmgC_10; acyl-CoA dehydrogenase: acdA_1, mmgC_8, bbsG, PcP3B5_31070, acrC_4, acrC_5.
- (1E)-4-Oxobut-1-ene-1,2,4-tricarboxylate <=> (1E,3E)-4-Hydroxybuta-1,3-diene-1,2,4-tricarboxylate (R07839, EC 5.3.2.8). Catalysed by 4-oxalomesaconate tautomerase: galD (PcP3B5_13880).
- 4-Carboxy-4-hydroxy-2-oxoadipate <=> (1E)-4-Oxobut-1-ene-1,2,4-tricarboxylate. 4-Carboxy-4-hydroxy-2-oxoadipate <=> (1E)-4-Oxobut-1-ene-1,2,4-tricarboxylate + H2O (R04478, EC 4.2.1.83). Catalysed by 4-oxalomesaconate hydratase: galB (PcP3B5_13900).
- 3-(3-Hydroxyphenyl)propanoic acid <=> 3-(2,3-Dihydroxyphenyl)propanoate. 3-(3-Hydroxyphenyl)propanoic acid + Oxygen + NADH + H+ <=> 3-(2,3-Dihydroxyphenyl)propanoate + H2O + NAD+ (R06786, EC 1.14.13.127). Catalysed by 3-(3-hydroxy-phenyl)propionate hydroxylase: mhpA_3.
- Phenylpropanoate <=> cis-3-(Carboxy-ethyl)-3,5-cyclo-hexadiene-1,2-diol. Phenylpropanoate + Oxygen + NADH + H+ <=> cis-3-(Carboxy-ethyl)-3,5-cyclo-hexadiene-1,2-diol + NAD+ (R06782, EC 1.14.12.19). Catalysed by 3-phenylpropionate/trans-cinnamate dioxygenase ferredoxin reductase component: thcD_2.
- 5-Hydroxyindoleacetaldehyde <=> 5-Hydroxyindoleacetate. 5-Hydroxyindoleacetaldehyde + NAD+ + H2O <=> 5-Hydroxyindoleacetate + H+ + NADH (R04903, EC 1.2.1.3). Catalysed by aldehyde dehydrogenase (NAD+): yfmT_2.
- 5-Hydroxykynurenamine <=> 4,6-Dihydroxyquinoline. 5-Hydroxykynurenamine + H2O + Oxygen <=> 4,6-Dihydroxyquinoline + Ammonia + Hydrogen peroxide + H2O (R04908, EC 1.4.3.4). Catalysed by monoamine oxidase: pao.
- Se-Methyl-L-selenocysteine <=> Methaneselenol. Se-Methyl-L-selenocysteine + H2O <=> Pyruvate + Ammonia + Methaneselenol (R09366, EC 4.4.1.1). Catalysed by cystathionine gamma-lyase: metC.
- Selenohomocysteine <=> L-Selenomethionine. Selenohomocysteine + 5-Methyltetrahydropteroyltri-L-glutamate <=> L-Selenomethionine + Tetrahydropteroyltri-L-glutamate (R09365, EC 2.1.1.13, 2.1.1.14). Catalysed by 5-methyltetrahydrofolate--homocysteine methyltransferase: metH; 5-methyltetrahydropteroyltriglutamate--homocysteine methyltransferase: metE.
- L-Selenomethionine <=> Methaneselenol. L-Selenomethionine + H2O <=> Methaneselenol + Ammonia + 2-Oxobutanoate (R04770, EC 4.4.1.1). Catalysed by cystathionine gamma-lyase: metC.
- L-Selenomethionine <=> Selenomethionyl-tRNA(Met). ATP + L-Selenomethionine + tRNA(Met) <=> AMP + Diphosphate + Selenomethionyl-tRNA(Met) (R04773, EC 6.1.1.10). Catalysed by methionyl-tRNA synthetase: metG_1 (PcP3B5_14240), metG_2 (PcP3B5_25890).
- Guanosine 3'-phosphate <=> Guanosine. Guanosine 3'-phosphate + H2O <=> Guanosine + Orthophosphate (R02148, EC 3.1.3.6). Catalysed by 5'/3'-nucleotidase: surE.
- Ethanol <=> Acetaldehyde. Ethanol + 2 Ferricytochrome c <=> 2 Ferrocytochrome c + Acetaldehyde + 2 H+ (R05198, EC 1.1.2.8). Catalysed by alcohol dehydrogenase (cytochrome c): qedA (PcP3B5_36440), exaA (PcP3B5_36490).
- trans-3-Chloroacrylic acid <=> trans-3-Chloroallyl aldehyde. trans-3-Chloroallyl aldehyde + H2O <=> trans-3-Chloroacrylic acid + 2 H+ (R05237, EC 1.2.1.3). Catalysed by aldehyde dehydrogenase (NAD+): yfmT_2.
- trans-3-Chloroallyl aldehyde <=> trans-3-Chloro-2-propene-1-ol. trans-3-Chloro-2-propene-1-ol + NAD+ <=> trans-3-Chloroallyl aldehyde + NADH + H+ (R05233, EC 1.1.1.1). Catalysed by S-(hydroxymethyl)glutathione dehydrogenase / alcohol dehydrogenase: frmA; alcohol dehydrogenase, propanol-preferring: adhT, PcP3B5_61250.
- cis-3-Chloroacrylic acid <=> cis-3-Chloroallyl aldehyde. cis-3-Chloroallyl aldehyde + H2O <=> cis-3-Chloroacrylic acid + 2 H+ (R05238, EC 1.2.1.3). Catalysed by aldehyde dehydrogenase (NAD+): yfmT_2.
- cis-3-Chloroallyl aldehyde <=> cis-3-Chloro-2-propene-1-ol. cis-3-Chloro-2-propene-1-ol + NAD+ <=> cis-3-Chloroallyl aldehyde + NADH + H+ (R05234, EC 1.1.1.1). Catalysed by S-(hydroxymethyl)glutathione dehydrogenase / alcohol dehydrogenase: frmA; alcohol dehydrogenase, propanol-preferring: adhT, PcP3B5_61250.
- Chloroacetic acid <=> Chloroacetaldehyde. Chloroacetaldehyde + NAD+ + H2O <=> Chloroacetic acid + NADH + H+ (R05286, EC 1.2.1.3). Catalysed by aldehyde dehydrogenase (NAD+): yfmT_2.
- Chloroacetaldehyde <=> 2-Chloroethanol. 2-Chloroethanol + 2 Ferricytochrome c <=> Chloroacetaldehyde + 2 Ferrocytochrome c + 2 H+ (R05285, EC 1.1.2.8). Catalysed by alcohol dehydrogenase (cytochrome c): qedA, exaA.
- 2-Chloromaleylacetate <=> 2-Maleylacetate. 2-Chloromaleylacetate + NADH <=> 2-Maleylacetate + NAD+ + Cl- (R05355, EC 1.3.1.32). Catalysed by maleylacetate reductase: tfdF_1, tfdF_2.
- 4-Chlorophenol <=> 4-Chlorocatechol. 4-Chlorophenol + Oxygen + NADPH + H+ <=> 4-Chlorocatechol + NADP+ + H2O (R05441, EC 1.14.13.20). Catalysed by 2,4-dichlorophenol 6-monooxygenase: tfdB (PcP3B5_21640).
- Cobalt-precorrin 3 <=> Cobalt-precorrin 4. Cobalt-precorrin 3 + S-Adenosyl-L-methionine <=> Cobalt-precorrin 4 + S-Adenosyl-L-homocysteine (R05809, EC 2.1.1.131). Catalysed by cobalt-precorrin 5A hydrolase / cobalt-factor III methyltransferase / precorrin-3B C17-methyltransferase: cobJ.
- L-Allothreonine <=> Glycine. L-Allothreonine <=> Glycine + Acetaldehyde (R06171, EC 4.1.2.48). Catalysed by threonine aldolase: ltaE_1, ltaE_2.
- (R,R)-Tartaric acid <=> 2-Hydroxy-3-oxosuccinate. (R,R)-Tartaric acid + NAD+ <=> 2-Hydroxy-3-oxosuccinate + NADH + H+ (R06180, EC 1.1.1.93). Catalysed by tartrate dehydrogenase/decarboxylase / D-malate dehydrogenase: PcP3B5_38830.
- 2-Fluorobenzoate <=> 2-Fluorocyclohexadiene-cis,cis-1,2-diol-1-carboxylate. 2-Fluorobenzoate + NADH + H+ + Oxygen <=> 2-Fluorocyclohexadiene-cis,cis-1,2-diol-1-carboxylate + NAD+ (R08100, EC 1.14.12.10). Catalysed by benzoate/toluate 1,2-dioxygenase subunit alpha: cbdA; benzoate/toluate 1,2-dioxygenase subunit beta: cbdB; benzoate/toluate 1,2-dioxygenase reductase component: benC.
- 3-Fluorobenzoate <=> 5-Fluorocyclohexadiene-cis,cis-1,2-diol-1-carboxylate. 3-Fluorobenzoate + NADH + H+ + Oxygen <=> 5-Fluorocyclohexadiene-cis,cis-1,2-diol-1-carboxylate + NAD+ (R08109, EC 1.14.12.10). Catalysed by benzoate/toluate 1,2-dioxygenase subunit alpha: cbdA; benzoate/toluate 1,2-dioxygenase subunit beta: cbdB; benzoate/toluate 1,2-dioxygenase reductase component: benC.
- 5-Fluorocyclohexadiene-cis,cis-1,2-diol-1-carboxylate <=> 4-Fluorocatechol. 5-Fluorocyclohexadiene-cis,cis-1,2-diol-1-carboxylate + NAD+ <=> 4-Fluorocatechol + NADH + CO2 + H+ (R08112, EC 1.3.1.25). Catalysed by dihydroxycyclohexadiene carboxylate dehydrogenase: lvr.
- 4-Fluorocatechol <=> 3-Fluoro-cis,cis-muconate. 4-Fluorocatechol + Oxygen <=> 3-Fluoro-cis,cis-muconate (R08115, EC 1.13.11.1). Catalysed by catechol 1,2-dioxygenase: catA_1, catA_2.
- 3-Fluoro-cis,cis-muconate <=> 4-Fluoromuconolactone (R08116, EC 5.5.1.1). Catalysed by muconate cycloisomerase: catB.
- 4-Fluorobenzoate <=> 4-Fluorocyclohexadiene-cis,cis-1,2-diol-1-carboxylate. 4-Fluorobenzoate + NADH + H+ + Oxygen <=> 4-Fluorocyclohexadiene-cis,cis-1,2-diol-1-carboxylate + NAD+ (R08110, EC 1.14.12.10). Catalysed by benzoate/toluate 1,2-dioxygenase subunit alpha: cbdA; benzoate/toluate 1,2-dioxygenase subunit beta: cbdB; benzoate/toluate 1,2-dioxygenase reductase component: benC.
- 4-Fluorocyclohexadiene-cis,cis-1,2-diol-1-carboxylate <=> 4-Fluorocatechol. 4-Fluorocyclohexadiene-cis,cis-1,2-diol-1-carboxylate + NAD+ <=> 4-Fluorocatechol + NADH + CO2 + H+ (R08113, EC 1.3.1.25). Catalysed by dihydroxycyclohexadiene carboxylate dehydrogenase: lvr.
- FADH2 <=> FAD. FADH2 + NAD+ <=> FAD + NADH + H+ (R09748, EC 1.5.1.36). Catalysed by flavin reductase (NADH): hpaC; 4-hydroxyphenylacetate 3-hydroxylase, reductase component: C1-hpah.
- Reduced riboflavin <=> Riboflavin. Reduced riboflavin + NAD+ <=> Riboflavin + NADH + H+ (R09750, EC 1.5.1.36). Catalysed by flavin reductase (NADH): hpaC; 4-hydroxyphenylacetate 3-hydroxylase, reductase component: C1-hpah.
- Linamarin <=> Acetone cyanohydrin. Linamarin + H2O <=> Acetone cyanohydrin + beta-D-Glucose (R10040, EC 3.2.1.21). Catalysed by beta-glucosidase: bglX.
- Propan-2-ol <=> Acetone. Propan-2-ol + NAD+ <=> Acetone + NADH + H+ (R10703, EC 1.1.1.-). Catalysed by alcohol dehydrogenase: yjmD (PcP3B5_48800).
- (S)-2-Aminobutanoate <=> 2-Oxobutanoate. (S)-2-Aminobutanoate + 2-Oxoglutarate <=> 2-Oxobutanoate + L-Glutamate (R10991, EC 2.6.1.42). Catalysed by branched-chain amino acid aminotransferase: ilvE.
- (S)-2-Aminobutanoate <=> gamma-L-Glutamyl-L-2-aminobutyrate. ATP + L-Glutamate + (S)-2-Aminobutanoate <=> ADP + Orthophosphate + gamma-L-Glutamyl-L-2-aminobutyrate (R10993, EC 6.3.2.2). Catalysed by glutamate---cysteine ligase: gshA.
- gamma-L-Glutamyl-L-2-aminobutyrate <=> Ophthalmate. ATP + gamma-L-Glutamyl-L-2-aminobutyrate + Glycine <=> ADP + Orthophosphate + Ophthalmate (R10994, EC 6.3.2.3). Catalysed by glutathione synthase: gshB.
- H. pylori KDO2-lipid IVA <=> Stearoyl-KDO2-lipid IVA. Octadecanoyl-[acyl-carrier protein] + H. pylori KDO2-lipid IVA <=> Stearoyl-KDO2-lipid IVA + Acyl-carrier protein (R12193, EC 2.3.1.-). Catalysed by Kdo2-lipid IVA lauroyltransferase/acyltransferase: htrB_1, htrB_2.
- Acyl-[acyl-carrier protein] <=> Acyl phosphate. Acyl-[acyl-carrier protein] + Orthophosphate <=> Acyl phosphate + Acyl-carrier protein (R12240, EC 2.3.1.274). Catalysed by phosphate acyltransferase: plsX (PcP3B5_19630).
- Daidzin <=> Daidzein. Daidzin + H2O <=> Daidzein + beta-D-Glucose (R13051, EC 3.2.1.21). Catalysed by beta-glucosidase: bglX.
- 2-Aminoethylphosphonate <=> Phosphonoacetaldehyde. 2-Aminoethylphosphonate + Oxygen + H2O <=> Phosphonoacetaldehyde + Ammonia + Hydrogen peroxide (R13389, EC 1.5.3.27). Catalysed by 2-(methylaminoethyl)phosphonate oxidase: PcP3B5_15940.
- Acyl-[acyl-carrier protein] + Malonyl-[acyl-carrier protein] <=> 3-Oxoacyl-[acyl-carrier protein] + CO2 + Acyl-carrier protein (R02768, EC 2.3.1.179, 2.3.1.41). Catalysed by 3-oxoacyl-[acyl-carrier-protein] synthase I: fabB; 3-oxoacyl-[acyl-carrier-protein] synthase II: fabF_1, fabF_2.

## Other genes on the map
- PcP3B5_29390: hypothetical protein [K00404; EC 7.1.1.9]
- PcP3B5_35810: hypothetical protein [K00404; EC 7.1.1.9]
- PcP3B5_35850: hypothetical protein [K00404; EC 7.1.1.9]
- PcP3B5_35820: Cytochrome C oxidase, mono-heme subunit/FixO [K00405]
- PcP3B5_35860: Cytochrome C oxidase, mono-heme subunit/FixO [K00405]
- ccoP1 (PcP3B5_35840): Cbb3-type cytochrome c oxidase subunit CcoP1 [K00406]
- ccoP2 (PcP3B5_35880): Cbb3-type cytochrome c oxidase subunit CcoP2 [K00406]
- PcP3B5_35830: Cbb3-type cytochrome oxidase component FixQ [K00407]
- PcP3B5_35870: Cbb3-type cytochrome oxidase component FixQ [K00407]
- petA (PcP3B5_12000): Ubiquinol-cytochrome c reductase iron-sulfur subunit [K00411; EC 7.1.1.8]
- petB (PcP3B5_12010): Cytochrome b [K00412]
- PcP3B5_12020: Cytochrome C1 family protein [K00413]
- cydX (PcP3B5_37620): Cytochrome bd-I ubiquinol oxidase subunit X [K00424; EC 7.1.1.7]
- PcP3B5_59870: Fatty acid desaturase [K00507; EC 1.14.19.1]
- atpB (PcP3B5_62230): ATP synthase subunit a [K02108]
- atpF (PcP3B5_62210): ATP synthase subunit b [K02109]
- atpE (PcP3B5_62220): ATP synthase subunit c [K02110]
- atpA (PcP3B5_62190): ATP synthase subunit alpha [K02111; EC 7.1.2.2, 7.2.2.1]
- atpD (PcP3B5_62170): ATP synthase subunit beta [K02112; EC 7.1.2.2, 7.2.2.1]
- atpH (PcP3B5_62200): ATP synthase subunit delta [K02113]
- atpC (PcP3B5_62160): ATP synthase epsilon chain [K02114]
- atpG (PcP3B5_62180): ATP synthase gamma chain [K02115]
- ctaG (PcP3B5_01540): Cytochrome c oxidase assembly protein CtaG [K02258]
- ctaD (PcP3B5_01530): Cytochrome c oxidase subunit 1 [K02274; EC 7.1.1.9]
- ctaC (PcP3B5_01520): Cytochrome c oxidase subunit 2 precursor [K02275; EC 7.1.1.9]
- ctaE (PcP3B5_01550): Cytochrome c oxidase subunit 3 [K02276; EC 7.1.1.9]
- cyoC (PcP3B5_10610): Cytochrome bo(3) ubiquinol oxidase subunit 3 [K02299]
- cyoD (PcP3B5_10620): Cytochrome bo(3) ubiquinol oxidase subunit 4 [K02300]
- rfaC (PcP3B5_57640): Lipopolysaccharide heptosyltransferase 1 [K02841; EC 2.4.99.23]
- rfaF (PcP3B5_57650): ADP-heptose--LPS heptosyltransferase 2 [K02843; EC 2.4.99.24]
- rfaG (PcP3B5_57630): Lipopolysaccharide core biosynthesis protein RfaG [K02844; EC 2.4.1.-]
- rfaP (PcP3B5_57620): Lipopolysaccharide core heptose(I) kinase RfaP [K02848; EC 2.7.1.235]
- ftsI (PcP3B5_12150): Peptidoglycan synthase FtsI precursor [K03587; EC 3.4.16.4]
- pbpG_1 (PcP3B5_05170): Penicillin-binding protein 2D [K03814; EC 2.4.99.28]
- tsaM1_3 (PcP3B5_56530): Toluene-4-sulfonate monooxygenase system iron-sulfur subunit TsaM1 [K03862; EC 1.14.13.82]
- pobB_5 (PcP3B5_56540): Phenoxybenzoate dioxygenase subunit beta [K03863]
- ndh (PcP3B5_10640): NADH dehydrogenase [K03885; EC 1.6.5.9]
- PcP3B5_30410: NADH dehydrogenase-like protein [K03885; EC 1.6.5.9]
- PcP3B5_36980: NADH dehydrogenase-like protein [K03885; EC 1.6.5.9]
- mrcB (PcP3B5_53750): Penicillin-binding protein 1B [K05365; EC 2.4.99.28, 3.4.16.4]
- mrcA (PcP3B5_57960): Penicillin-binding protein 1A [K05366; EC 2.4.99.28, 3.4.16.4]
- spoVD (PcP3B5_08830): Stage V sporulation protein D [K05515; EC 3.4.16.4]
- dacC (PcP3B5_08870): D-alanyl-D-alanine carboxypeptidase DacC precursor [K07258; EC 3.4.16.4]
- dacB (PcP3B5_18780): D-alanyl-D-alanine carboxypeptidase DacB precursor [K07259; EC 3.4.16.4, 3.4.21.-]
- PcP3B5_02550: Cytochrome c-551 [K08738]
- PcP3B5_33950: Cytochrome c2 [K08738]
- PcP3B5_39860: Cache domain protein [K08738]
- PcP3B5_42210: hypothetical protein [K08738]
- pvdA_1 (PcP3B5_25940): L-ornithine 5-monooxygenase [K10531; EC 1.14.13.195, 1.14.13.196]
- pvdA_2 (PcP3B5_31400): L-ornithine 5-monooxygenase [K10531; EC 1.14.13.195, 1.14.13.196]
- PcP3B5_28410: Acyl-coenzyme A:6-aminopenicillanic acid acyl-transferase [K19200]
- PcP3B5_60280: hypothetical protein [K21830; EC 3.1.3.75]
- PcP3B5_60290: haloacid dehalogenase-like hydrolase [K21830; EC 3.1.3.75]
- desA3 (PcP3B5_56390): Stearoyl-CoA 9-desaturase [K22769; EC 1.14.19.-]
- PcP3B5_56400: Stearoyl-CoA 9-desaturase electron transfer partner [K22770]
- PcP3B5_50580: SCP-2 sterol transfer family protein [K24843]
- PcP3B5_59570: Ureidoglycolate lyase [K29029; EC 5.3.2.2]

Name of this pathway: Metabolic pathways - Pseudomonas citronellolis
KEGG pathway pcq01100

## Modules complete in this genome
- Valine/isoleucine biosynthesis, pyruvate => valine / 2-oxobutanoate => isoleucine (M00019)
- Serine biosynthesis, glycerate-3P => serine (M00020)
- Cysteine biosynthesis, serine => cysteine (M00021)
- Shikimate pathway, phosphoenolpyruvate + erythrose-4P => chorismate (M00022)
- Tryptophan biosynthesis, chorismate => tryptophan (M00023)
- Phenylalanine biosynthesis, chorismate => phenylpyruvate => phenylalanine (M00024)
- Riboflavin biosynthesis, plants and bacteria, GTP => riboflavin/FMN/FAD (M00125)
- Histidine biosynthesis, PRPP => histidine (M00026)
- De novo purine biosynthesis, PRPP + glutamine => IMP (M00048)
- Adenine ribonucleotide biosynthesis, IMP => ADP,ATP (M00049)
- Guanine ribonucleotide biosynthesis, IMP => GDP,GTP (M00050)
- Pyrimidine ribonucleotide biosynthesis, UMP => UDP/UTP,CDP/CTP (M00052)
- Cytochrome c oxidase, cbb3-type (M00156)
- Deoxyribonucleotide biosynthesis, ADP/GDP/CDP/UDP => dATP/dGTP/dCTP/dUTP (M00053)
- Methionine salvage pathway (M00034)
- Leucine degradation, leucine => acetoacetate + acetyl-CoA (M00036)
- Tyrosine biosynthesis, chorismate => arogenate => tyrosine (M00040)
- beta-Oxidation, acyl-CoA synthesis (M00086)
- Polyamine biosynthesis, arginine => agmatine => putrescine => spermidine (M00133)
- CMP-KDO biosynthesis, ribulose-5P => CMP-KDO (M00063)
- ADP-LDmanHep biosynthesis, sedoheptulose-7P => ADP-LDmanHep (M00064)
- Cytochrome bd ubiquinol oxidase (M00153)
- Cysteine biosynthesis, homocysteine + serine => cysteine (M00338)
- Tyrosine degradation, tyrosine => homogentisate (M00044)
- Histidine degradation, histidine => N-formiminoglutamate => glutamate (M00045)
- NADH:quinone oxidoreductase, prokaryotes (M00144)
- Succinate dehydrogenase, prokaryotes (M00149)
- Citrate cycle, first carbon oxidation, oxaloacetate => 2-oxoglutarate (M00010)
- Citrate cycle, second carbon oxidation, 2-oxoglutarate => oxaloacetate (M00011)
- Glycolysis, core module involving three-carbon compounds (M00002)
- Gluconeogenesis, oxaloacetate => fructose-6P (M00003)
- PRPP biosynthesis, ribose-5P => PRPP (M00005)
- NAD biosynthesis, aspartate => quinolinate => NAD (M00115)
- Glutathione biosynthesis, glutamate => glutathione (M00118)
- Pantothenate biosynthesis, valine/L-aspartate => pantothenate (M00119)
- Pentose phosphate pathway, non-oxidative phase, fructose-6P => ribose-5P (M00007)
- Entner-Doudoroff pathway, glucose-6P => glyceraldehyde-3P + pyruvate (M00008)
- Citrate cycle (TCA cycle, Krebs cycle) (M00009)
- Proline biosynthesis, glutamate => proline (M00015)
- Lysine biosynthesis, succinyl-DAP pathway, aspartate => lysine (M00016)
- Threonine biosynthesis, aspartate => homoserine => threonine (M00018)
- Coenzyme A biosynthesis, pantothenate => CoA (M00120)
- Heme biosynthesis, plants and bacteria, glutamate => heme (M00121)
- Cobalamin biosynthesis, cobyrinate a,c-diamide => cobalamin (M00122)
- Biotin biosynthesis, pimeloyl-ACP/CoA => biotin (M00123)
- Pyridoxal phosphate biosynthesis, erythrose-4P => pyridoxal-P (M00124)
- Assimilatory sulfate reduction, sulfate => H2S (M00176)
- Denitrification, nitrate => nitrogen (M00529)
- Homoprotocatechuate degradation, homoprotocatechuate => 2-oxohept-3-enedioate (M00533)
- Cytochrome bc1 complex respiratory unit (M00151)
- Cytochrome c oxidase, prokaryotes (M00155)
- Benzene degradation, benzene => catechol (M00548)
- UDP-Glc biosynthesis, Glc => UDP-Glc (M00549)
- Betaine biosynthesis, choline => betaine (M00555)
- Glycine cleavage system (M00621)
- Und-P-alpha-L-Ara4N biosynthesis, UDP-Glc => UDP-L-Ara4FN => Und-P-alpha-L-Ara4N (M00761)
- Cytochrome o ubiquinol oxidase (M00417)
- Assimilatory nitrate reduction, nitrate => ammonia (M00531)
- Benzoate degradation, benzoate => catechol / methylbenzoate => methylcatechol (M00551)
- Anthranilate degradation, anthranilate => catechol (M00637)
- Catechol ortho-cleavage, catechol => 3-oxoadipate (M00568)
- Isoleucine biosynthesis, threonine => 2-oxobutanoate => isoleucine (M00570)
- Pimeloyl-ACP biosynthesis, BioC-BioH pathway, malonyl-ACP => pimeloyl-ACP (M00572)
- F-type ATPase, prokaryotes and chloroplasts (M00157)
- Phosphate acetyltransferase-acetate kinase pathway, acetyl-CoA => acetate (M00579)
- Leucine biosynthesis, 2-oxoisovalerate => 2-oxoisocaproate (M00432)
- Fatty acid biosynthesis, initiation (M00082)
- Fatty acid biosynthesis, elongation (M00083)
- Pyruvate oxidation, pyruvate => acetyl-CoA (M00307)
- beta-Oxidation (M00087)
- Phosphatidylethanolamine (PE) biosynthesis, PA => PS => PE (M00093)
- Arginine biosynthesis, ornithine => arginine (M00844)
- Siroheme biosynthesis, glutamyl-tRNA => siroheme (M00846)
- dTDP-L-Rha biosynthesis, Glc-1P => dTDP-L-Rha (M00793)
- Arginine succinyltransferase pathway, arginine => glutamate (M00879)
- Lipoic acid biosynthesis, plants and bacteria, octanoyl-ACP => dihydrolipoyl-E2/H (M00881)
- Molybdenum cofactor biosynthesis, GTP => molybdenum cofactor (M00880)
- Pyrimidine deoxyribonucleotide biosynthesis, UDP => dTTP (M00938)
- Betaine degradation, bacteria, betaine => pyruvate (M00975)
- Hydroxyproline degradation, trans-4-hydroxy-L-proline => 2-oxoglutarate (M00948)
- Proline degradation, proline => glutamate (M00970)
- Lysine degradation, bacteria, L-lysine => glutarate => succinate/acetyl-CoA (M00957)
- Guanine ribonucleotide degradation, GMP => Urate (M00959)
- UDP-GlcNAc biosynthesis, prokaryotes, Fru-6P => UDP-GlcNAc (M00909)
- Adenine ribonucleotide degradation, AMP => Urate (M00958)
- Ectoine degradation, ectoine => aspartate (M00919)
- Thiamine salvage pathway, HMP/HET => TMP (M00899)
- UDP-MurNAc biosynthesis, Fru-6P => UDP-MurNAc (M00995)
- PreQ1 biosynthesis, GTP => 7-Aminomethyl-7-deazaguanine (M00988)
- UDP-QuiNAc biosynthesis, UDP-GlcNAc => UDP-QuiNAc (M01009)
- UDP-MurNAc biosynthesis, anhMurNAc => UDP-MurNAc (M00996)
- Methylcitrate cycle (M00982)
- GDP-Man biosynthesis, Fru-6P => GDP-Man (M01000)
- GDP-D-Rha biosynthesis, GDP-Man => GDP-D-Rha (M01018)

## Related pathways
- Glycolysis / Gluconeogenesis; Citrate cycle (TCA cycle); Pentose phosphate pathway; Pentose and glucuronate interconversions; Fructose and mannose metabolism; Galactose metabolism; Ascorbate and aldarate metabolism; Fatty acid biosynthesis; Fatty acid degradation; Ubiquinone and other terpenoid-quinone biosynthesis; Oxidative phosphorylation; Arginine biosynthesis; Purine metabolism; Pyrimidine metabolism; Alanine, aspartate and glutamate metabolism; Glycine, serine and threonine metabolism; Monobactam biosynthesis; Cysteine and methionine metabolism; Valine, leucine and isoleucine degradation; Valine, leucine and isoleucine biosynthesis; Lysine biosynthesis; Lysine degradation; Penicillin and cephalosporin biosynthesis; Arginine and proline metabolism; Carbapenem biosynthesis; Histidine metabolism; Tyrosine metabolism; Phenylalanine metabolism; Chlorocyclohexane and chlorobenzene degradation; Benzoate degradation; Fluorobenzoate degradation; Tryptophan metabolism; Phenylalanine, tyrosine and tryptophan biosynthesis; Novobiocin biosynthesis; beta-Alanine metabolism; Taurine and hypotaurine metabolism; Phosphonate and phosphinate metabolism; Selenocompound metabolism; Cyanoamino acid metabolism; D-Amino acid metabolism; Glutathione metabolism; Starch and sucrose metabolism; Amino sugar and nucleotide sugar metabolism; Streptomycin biosynthesis; Polyketide sugar unit biosynthesis; Acarbose and validamycin biosynthesis; Lipopolysaccharide biosynthesis; O-Antigen nucleotide sugar biosynthesis; Exopolysaccharide biosynthesis; Peptidoglycan biosynthesis; Teichoic acid biosynthesis; Glycerolipid metabolism; Inositol phosphate metabolism; Glycerophospholipid metabolism; Ether lipid metabolism; alpha-Linolenic acid metabolism; Pyruvate metabolism; Dioxin degradation; Xylene degradation; Toluene degradation; Chloroalkane and chloroalkene degradation; Naphthalene degradation; Aminobenzoate degradation; Glyoxylate and dicarboxylate metabolism; Propanoate metabolism; Styrene degradation; Butanoate metabolism; C5-Branched dibasic acid metabolism; One carbon pool by folate; Methane metabolism; Thiamine metabolism; Riboflavin metabolism; Vitamin B6 metabolism; Nicotinate and nicotinamide metabolism; Pantothenate and CoA biosynthesis; Biotin metabolism; Lipoic acid metabolism; Folate biosynthesis; Atrazine degradation; Porphyrin metabolism; Terpenoid backbone biosynthesis; Limonene degradation; Pinene, camphor and geraniol degradation; Nitrogen metabolism; Sulfur metabolism; Caprolactam degradation; Degradation of flavonoids; Biosynthesis of various plant secondary metabolites; Biosynthesis of unsaturated fatty acids
